Cardiolipin Biosynthesis CL(16:0/16:0/i-20:0/i-22:0) (SMP0301611)

Organism: Mus musculus
Category: Metabolite Pathway / Metabolic

Reactions among these elements
1. Dihydroxyacetone phosphate + NADH => Glycerol 3-phosphate + NAD; catalysed by Glycerol-3-phosphate dehydrogenase [NAD(+)], cytoplasmic (Gpd1)

Proteins
Glycerol-3-phosphate dehydrogenase [NAD(+)], cytoplasmic (Gpd1, P13707); Glycerol-3-phosphate dehydrogenase [NAD(+)], cytoplasmic (Gpd1, Q5DTS5); 1-Acyl-sn-glycerol-3-phosphate acyltransferase epsilon (Agpat5, Q9D1E8); 1-acyl-sn-glycerol-3-phosphate acyltransferase epsilon (Agpat5, Q8CGN6); Phosphatidate cytidylyltransferase 2 (Cds2, Q99L43); Phosphatidate cytidylyltransferase 2 (Cds2, Q6NSU1); CDP-diacylglycerol--glycerol-3-phosphate 3-phosphatidyltransferase, mitochondrial (Pgs1, Q8BHF7); CDP-diacylglycerol--glycerol-3-phosphate 3-phosphatidyltransferase, mitochondrial (Pgs1, Q8R4R7); Phosphatidylglycerophosphatase and protein-tyrosine phosphatase 1 (Ptpmt1, Q66GT5); Phosphatidylglycerophosphatase and protein-tyrosine phosphatase 1 (Ptpmt1, Q9D622); Glycerol-3-phosphate acyltransferase; Cardiolipin synthase

Genes in the diagram
Gpam, Crls1

Metabolites
CDP-DG(14:0/14:0); CDP-DG(16:0/14:0); Coenzyme A; Cytidine monophosphate; Cytidine triphosphate; Dihydroxyacetone phosphate; Glycerol 3-phosphate; Hydrogen Ion; LysoPA(16:0/0:0); NAD; NADH; Oleoyl-CoA; PA(16:0/14:0); PG(16:0/16:0); PGP(16:0/14:0); Phosphate; Pyrophosphate; Tetradecanoyl-CoA ; Water

Summary
Cardiolipin (CL) is an important component of the inner mitochondrial membrane where it constitutes about 20% of the total lipid composition. It is essential for the optimal function of numerous enzymes that are involved in mitochondrial energy metabolism (Wikipedia). Cardiolipin biosynthesis occurs mainly in the mitochondria, but there also exists an alternative synthesis route for CDP-diacylglycerol that takes place in the endoplasmic reticulum. This second route may supplement this pathway. All membrane-localized enzymes are coloured dark green in the image. First, dihydroxyacetone phosphate (or glycerone phosphate) from glycolysis is used by the cytosolic enzyme glycerol-3-phosphate dehydrogenase [NAD(+)] to synthesize sn-glycerol 3-phosphate. Second, the mitochondrial outer membrane enzyme glycerol-3-phosphate acyltransferase esterifies an acyl-group to the sn-1 position of sn-glycerol 3-phosphate to form 1-acyl-sn-glycerol 3-phosphate (lysophosphatidic acid or LPA). Third, the enzyme 1-acyl-sn-glycerol-3-phosphate acyltransferase converts LPA into phosphatidic acid (PA or 1,2-diacyl-sn-glycerol 3-phosphate) by esterifying an acyl-group to the sn-2 position of the glycerol backbone. PA is then transferred to the inner mitochondrial membrane to continue cardiolipin synthesis. Fourth, magnesium-dependent phosphatidate cytidylyltransferase catalyzes the conversion of PA into CDP-diacylglycerol. Fifth, CDP-diacylglycerol--glycerol-3-phosphate 3-phosphatidyltransferase synthesizes phosphatidylglycerophosphate (PGP). Sixth, phosphatidylglycerophosphatase and protein-tyrosine phosphatase dephosphorylates PGP to form phosphatidylglycerol (PG). Last, cardiolipin synthase catalyzes the synthesis of cardiolipin by transferring a phosphatidyl group from a second CDP-diacylglycerol to PG. It requires a divalent metal cation cofactor.

References
PMID 3027100, PMID 3755721, PMID 3015943, PMID 1721057, PMID 16682971, PMID 16141072